Tryptophan metabolism in Lacticaseibacillus rhamnosus
Subsystem of Lactobacillus rhamnosus strain Lrh27 (Tjmoutinho/Lactobacillus), a genome-scale metabolic model of Lacticaseibacillus rhamnosus. It holds 4 reactions and 3 genes.
The model file names no subsystems; reactions are grouped by the subsystem or pathway that their identifiers have in BiGG, VMH, KEGG or MetaCyc, so a group may be only a fragment of its pathway.

- H2O + NADP + 5-(2'-Formylethyl)-4,6-dihydroxypicolinate <-> NADPH + 2 H+ + 5-(2'-Carboxyethyl)-4,6-dihydroxypicolinate in the cytosol. rxn03366 (EC 1.2.1.-), encoded by 47715_._159_._peg_._908.
- H2O + NAD + 5-(2'-Formylethyl)-4,6-dihydroxypicolinate <-> NADH + 2 H+ + 5-(2'-Carboxyethyl)-4,6-dihydroxypicolinate in the cytosol. rxn03365 (EC 1.2.1.-), encoded by 47715_._159_._peg_._908.
- NAD + CoA + H+ + 2-Oxoadipate <-> NADH + CO2 + Glutaryl-CoA in the cytosol. 2-oxoadipate dehydrogenase complex (EC 1.2.4.2, 1.8.1.4, 2.3.1.61), encoded by 47715_._159_._peg_._728.
- H2O + Indole-3-acetamide -> NH3 + Indoleacetate in the cytosol. Indole-3-acetamide amidohydrolase (EC 3.5.1.4), encoded by 47715_._159_._peg_._2497.